Lactobacillus acidophilus CIRM-BIA 445 (Tjmoutinho/Lactobacillus): Terpenoid backbone biosynthesis
Organism: Lactobacillus acidophilus
9 reactions and 8 genes.
The model file names no subsystems; reactions are grouped by the subsystem or pathway that their identifiers have in BiGG, VMH, KEGG or MetaCyc, so a group may be only a fragment of its pathway.

reaction | equation | compartment | EC | gene rule | PMID
rxn01607_c: ATP:(R)-mevalonate 5-phosphotransferase | ATP + Mevalonic acid <-> ADP + H+ + 5-phosphomevalonate | cytosol | 2.7.1.36 | 1226678_._3_._peg_._977 or 1226678_._3_._peg_._1754 | -
rxn02322_c: ATP:(R)-5-phosphomevalonate phosphotransferase | ATP + H+ + 5-phosphomevalonate <-> ADP + 5-diphosphomevalonate | cytosol | 2.7.4.2 | 1226678_._3_._peg_._979 | -
rxn00829_c: ATP:(R)-5-diphosphomevalonate carboxy-lyase (adding ATP; isopentenyl-diphosphate-forming) | ATP + 5-diphosphomevalonate -> ADP + Phosphate + CO2 + Isopentenyldiphosphate | cytosol | 4.1.1.33 | 1226678_._3_._peg_._978 | -
rxn00830_c: Isopentenyl-diphosphate delta3-delta2-isomerase | Isopentenyldiphosphate <-> DMAPP | cytosol | 5.3.3.2 | 1226678_._3_._peg_._980 | -
rxn01213_c: Dimethylallyl-diphosphate:isopentenyl-diphosphate | Isopentenyldiphosphate + DMAPP -> PPi + H+ + Geranyldiphosphate | cytosol | 2.5.1.1 | 1226678_._3_._peg_._1126 | -
rxn01466_c: Geranyl-diphosphate:isopentenyl-diphosphate geranyltrans-transferase | Isopentenyldiphosphate + Geranyldiphosphate -> PPi + H+ + Farnesyldiphosphate | cytosol | 2.5.1.10 | 1226678_._3_._peg_._1126 or 1226678_._3_._peg_._1126 | -
rxn09345_c: Undecaprenyl diphosphate synthase | 8 Isopentenyldiphosphate + Farnesyldiphosphate <-> 8 PPi + 8 H+ + Bactoprenyl diphosphate | cytosol | 2.5.1.31 | 1226678_._3_._peg_._1069 | -
rxn13477_c: (2E,6E)-farnesyl-diphosphate:isopentenyl-diphosphate farnesyltranstransferase (adding 3 isopentenyl units) | 3 Isopentenyldiphosphate + Farnesyldiphosphate -> 3 PPi + 3 H+ + all-trans-Hexaprenyl diphosphate | cytosol | 2.5.1.83 | - | -
rxn01500_c: (R)-Mevalonate:NAD+ oxidoreductase (CoA-acetylating) | 2 NAD + CoA + Mevalonic acid <-> 2 NADH + 2 H+ + HMG-CoA | cytosol | 1.1.1.88 | 1226678_._3_._peg_._433 | -